Transport in an organism or community that the file does not name
Subsystem of NT5076 (franciscozorrilla/melanie_screen_GEMs), a genome-scale metabolic model of an organism or community that the file does not name. It holds 124 reactions and 135 genes.
The model file names no subsystems; reactions are grouped by the subsystem or pathway that their identifiers have in BiGG, VMH, KEGG or MetaCyc, so a group may be only a fragment of its pathway.

- H+ [extracellular space] + 2 Hydroxymethyl phenol [extracellular space] ⇌ H+ [cytosol] + 2 Hydroxymethyl phenol [cytosol]. 2  hydroxymethyl phenol transport inout via proton symport, no gene assigned.
- H+ [extracellular space] + 2-Phosphoglycolate [extracellular space] ⇌ 2-Phosphoglycolate [cytosol] + H+ [cytosol]. 2 Phosphoglycolate transport inout via proton symport, no gene assigned.
- 4-Hydroxy-L-threonine [extracellular space] ⇌ 4-Hydroxy-L-threonine [periplasm]. 4-hydroxy-L-threonine transport, no gene assigned.
- L Arabinitol [extracellular space] ⇌ L Arabinitol [cytosol]. L arabinitol transport via passive diffusion, no gene assigned.
- 4-Aminobenzoate [extracellular space] ⇌ 4-Aminobenzoate [cytosol]. 4 aminobenzoate extracellular to cytosol, no gene assigned.
- Phosphoenolpyruvate [cytosol] + N-Acetyl-D-glucosamine [extracellular space] → N-Acetyl-D-glucosamine 6-phosphate [cytosol] + Pyruvate [cytosol]. N-Acetyl-D-glucosamine transport via PEP:Pyr PTS, encoded by NZ_AAXA02000015_1_9 or (NZ_AAXA02000015_1_10 and NZ_AAXA02000015_1_9).
- ATP [cytosol] + H2O [cytosol] + L-Alanine [extracellular space] → ADP [cytosol] + L-Alanine [cytosol] + H+ [cytosol] + Phosphate [cytosol]. L-alanine transport via ABC system, encoded by NZ_AAXA02000008_1_4 or (NZ_AAXA02000008_1_2 and NZ_AAXA02000008_1_3 and NZ_AAXA02000008_1_4 and NZ_AAXA02000008_1_5).
- ATP [cytosol] + H2O [cytosol] + L-Arabinose [extracellular space] → ADP [cytosol] + L-Arabinose [cytosol] + H+ [cytosol] + Phosphate [cytosol]. L-arabinose transport via ABC system (EC 3.6.3.17), encoded by NZ_AAXA02000015_1_387 and NZ_AAXA02000015_1_661.
- L-Arabinose [extracellular space] + H+ [extracellular space] ⇌ L-Arabinose [cytosol] + H+ [cytosol]. L-arabinose transport via proton symport, encoded by NZ_AAXA02000001_1_5.
- Phosphoenolpyruvate [cytosol] + Arbutin [extracellular space] → Arbutin 6-phosphate [cytosol] + Pyruvate [cytosol]. Arbutin transport via PEPPyr PTS, encoded by NZ_AAXA02000015_1_10 and NZ_AAXA02000015_1_9.
- ATP [cytosol] + H2O [cytosol] + L-Aspartate [extracellular space] → ADP [cytosol] + L-Aspartate [cytosol] + H+ [cytosol] + Phosphate [cytosol]. L-aspartate transport via ABC system (EC 3.6.3.21), encoded by NZ_AAXA02000014_1_254.
- L-Aspartate [extracellular space] + H+ [extracellular space] ⇌ L-Aspartate [cytosol] + H+ [cytosol]. L aspartate reversible transport via proton symport, encoded by NZ_AAXA02000015_1_156.
- ATP [cytosol] + H2O [cytosol] + Butanesulfonate [extracellular space] → ADP [cytosol] + H+ [cytosol] + Phosphate [cytosol] + Butanesulfonate [cytosol]. Butanesulfonate transport via ABC system, encoded by NZ_AAXA02000013_1_232 and NZ_AAXA02000015_1_101.
- ATP [cytosol] + Calcium [cytosol] + H2O [cytosol] → ADP [cytosol] + H+ [cytosol] + Phosphate [cytosol] + Calcium [extracellular space]. Calcium efflux  via ABC system (EC 3.6.3, 3.6.3.8), encoded by NZ_AAXA02000011_1_15.
- ATP [cytosol] + Cadmium [cytosol] + H2O [cytosol] → ADP [cytosol] + H+ [cytosol] + Phosphate [cytosol] + Cadmium [extracellular space]. Cadmium transport out via ABC system (EC 3.6.3.46), encoded by NZ_AAXA02000008_1_48 or NZ_AAXA02000016_1_177.
- ATP [cytosol] + H2O [cytosol] + Choline [extracellular space] → ADP [cytosol] + Choline [cytosol] + H+ [cytosol] + Phosphate [cytosol]. Choline transport via ABC system, encoded by NZ_AAXA02000010_1_39 or NZ_AAXA02000013_1_231 or NZ_AAXA02000015_1_240.
- ATP [cytosol] + H2O [cytosol] + Choline sulfate [extracellular space] → ADP [cytosol] + H+ [cytosol] + Phosphate [cytosol] + Choline sulfate [cytosol]. Choline sulfate transport in via ABC system, encoded by NZ_AAXA02000010_1_39.
- H+ [cytosol] + 2 Chloride [extracellular space] ⇌ 2 Chloride [cytosol] + H+ [extracellular space]. Chloride transport via proton antiport (2:1) (periplasm), no gene assigned.
- ATP [cytosol] + H2O [cytosol] + L-Carnitine [extracellular space] → ADP [cytosol] + L-Carnitine [cytosol] + H+ [cytosol] + Phosphate [cytosol]. L-carnitine transport via ABC system, encoded by NZ_AAXA02000010_1_39 or NZ_AAXA02000013_1_231 or NZ_AAXA02000015_1_240.
- H+ [extracellular space] + Chromate [cytosol] → H+ [cytosol] + Chromate [extracellular space]. Chromate transport out via proton antiport, encoded by NZ_AAXA02000009_1_26.
- Cytosine [extracellular space] + H+ [extracellular space] → Cytosine [cytosol] + H+ [cytosol]. Cytosine transport in via proton symport, encoded by NZ_AAXA02000014_1_299.
- ATP [cytosol] + Cu2+ [cytosol] + H2O [cytosol] → ADP [cytosol] + H+ [cytosol] + Phosphate [cytosol] + Cu2+ [extracellular space]. Copper export via ATPase (EC 3.6.3.4), encoded by NZ_AAXA02000003_1_61.
- D-Alanine [extracellular space] + H+ [extracellular space] ⇌ D-Alanine [cytosol] + H+ [cytosol]. D-alanine transport via proton symport, encoded by NZ_AAXA02000009_1_104 or NZ_AAXA02000009_1_105 or NZ_AAXA02000015_1_435.
- H+ [extracellular space] + Dextrin [extracellular space] → H+ [cytosol] + Dextrin [cytosol]. Dextrin transport in via proton symport, no gene assigned.
- ATP [cytosol] + H2O [cytosol] + Cys-Gly [extracellular space] → ADP [cytosol] + Cys-Gly [cytosol] + H+ [cytosol] + Phosphate [cytosol]. Dipeptide transport via ABC system  cgly, encoded by NZ_AAXA02000015_1_399 and NZ_AAXA02000015_1_400 and NZ_AAXA02000015_1_401 and NZ_AAXA02000015_1_402.
- H+ [extracellular space] + D-Serine [extracellular space] ⇌ H+ [cytosol] + D-Serine [cytosol]. D-serine transport via proton symport, encoded by NZ_AAXA02000009_1_104.
- Ethanolamine [extracellular space] + H+ [extracellular space] → Ethanolamine [cytosol] + H+ [cytosol]. Ethanolamine transport inout via proton symport, encoded by NZ_AAXA02000010_1_15.
- ATP [cytosol] + H2O [cytosol] + Fe2+ [extracellular space] → ADP [cytosol] + Fe2+ [cytosol] + H+ [cytosol] + Phosphate [cytosol]. Iron (II) transport via ABC system, encoded by NZ_AAXA02000015_1_187 or NZ_AAXA02000015_1_213 or NZ_AAXA02000015_1_31 or (NZ_AAXA02000004_1_8 and NZ_AAXA02000004_1_9).
- ATP [cytosol] + H2O [cytosol] + Fe3+ [extracellular space] → ADP [cytosol] + Fe3+ [cytosol] + H+ [cytosol] + Phosphate [cytosol]. Iron (III) transport via ABC system (EC 3.6.3.30), encoded by NZ_AAXA02000005_1_37 or NZ_AAXA02000013_1_276 or NZ_AAXA02000015_1_144 or NZ_AAXA02000015_1_31 or (NZ_AAXA02000005_1_37 and NZ_AAXA02000015_1_144) or (NZ_AAXA02000013_1_276 and NZ_AAXA02000015_1_144).
- ATP [cytosol] + H2O [cytosol] + 2 Citrate [extracellular space] + Fe3+ [extracellular space] → ADP [cytosol] + 2 Citrate [cytosol] + Fe3+ [cytosol] + H+ [cytosol] + Phosphate [cytosol]. Iron  III  dicitrate transport via ABC system, encoded by NZ_AAXA02000015_1_144.
- H+ [extracellular space] + Folate [extracellular space] ⇌ H+ [cytosol] + Folate [cytosol]. Folate transport via proton simport, no gene assigned.
- Formate [extracellular space] + H+ [extracellular space] → Formate [cytosol] + H+ [cytosol]. Formate transport in via proton symport, encoded by NZ_AAXA02000012_1_99.
- Phosphoenolpyruvate [cytosol] + D-Fructose [extracellular space] → D-Fructose 1-phosphate [cytosol] + Pyruvate [cytosol]. D-fructose transport via PEP:Pyr PTS, encoded by NZ_AAXA02000005_1_45 or NZ_AAXA02000015_1_11 or (NZ_AAXA02000005_1_45 and NZ_AAXA02000015_1_9) or (NZ_AAXA02000015_1_10 and NZ_AAXA02000015_1_11 and NZ_AAXA02000015_1_9) or (NZ_AAXA02000015_1_10 and NZ_AAXA02000015_1_230 and NZ_AAXA02000015_1_231 and NZ_AAXA02000015_1_9).
- ATP [cytosol] + H2O [cytosol] + D-Galactose [extracellular space] → ADP [cytosol] + D-Galactose [cytosol] + H+ [cytosol] + Phosphate [cytosol]. D-galactose transport via ABC system (EC 3.6.3.17), encoded by NZ_AAXA02000014_1_247 or NZ_AAXA02000015_1_655 or (NZ_AAXA02000014_1_242 and NZ_AAXA02000014_1_243 and NZ_AAXA02000014_1_247).
- H+ [extracellular space] + D Galactarate [extracellular space] → H+ [cytosol] + D Galactarate [cytosol]. Galactarate transport in via proton symport, no gene assigned.
- ATP [cytosol] + H2O [cytosol] + Galactomannan(n=4 repeat units mannose, alpha-1,4 man) [extracellular space] → ADP [cytosol] + H+ [cytosol] + Phosphate [cytosol] + Galactomannan(n=4 repeat units mannose, alpha-1,4 man) [cytosol]. Galactomannan transport via ABC system, encoded by NZ_AAXA02000003_1_50 and NZ_AAXA02000014_1_96 and NZ_AAXA02000015_1_398.
- ATP [cytosol] + H2O [cytosol] + Galactomannan(n=6 repeat units mannose, alpha-1,4 man) [extracellular space] → ADP [cytosol] + H+ [cytosol] + Phosphate [cytosol] + Galactomannan(n=6 repeat units mannose, alpha-1,4 man) [cytosol]. Galactomannan transport via ABC system, encoded by NZ_AAXA02000003_1_50 and NZ_AAXA02000014_1_96 and NZ_AAXA02000015_1_398.
- Phosphoenolpyruvate [cytosol] + Galactitol [extracellular space] → Galactitol 1-phosphate [cytosol] + Pyruvate [cytosol]. Galactitol transport via PEP:Pyr PTS, encoded by NZ_AAXA02000015_1_9.
- D-Galacturonate [extracellular space] + H+ [extracellular space] ⇌ D-Galacturonate [cytosol] + H+ [cytosol]. D-galacturonate transport via proton symport, reversible, no gene assigned.
- Phosphoenolpyruvate [cytosol] + D-Glucosamine [extracellular space] → D-Glucosamine 6-phosphate [cytosol] + Pyruvate [cytosol]. D-glucosamine transport via PEP:Pyr PTS, encoded by (NZ_AAXA02000015_1_10 and NZ_AAXA02000015_1_9) or (NZ_AAXA02000015_1_230 and NZ_AAXA02000015_1_231 and NZ_AAXA02000015_1_9).
- ATP [cytosol] + H2O [cytosol] + Gamma-butyrobetaine [extracellular space] → ADP [cytosol] + Gamma-butyrobetaine [cytosol] + H+ [cytosol] + Phosphate [cytosol]. Gamma butyrobetaine transport in via ABC system, encoded by NZ_AAXA02000010_1_39.
- ATP [cytosol] + H2O [cytosol] + D-Glucose [extracellular space] → ADP [cytosol] + D-Glucose [cytosol] + H+ [cytosol] + Phosphate [cytosol]. D-glucose transport via ABC system (EC 3.6.3.17), encoded by NZ_AAXA02000015_1_655 or (NZ_AAXA02000015_1_599 and NZ_AAXA02000015_1_693 and NZ_AAXA02000015_1_694).
- ATP [cytosol] + H2O [cytosol] + Glucomannan (n=4 repeat units, glc beta-1,4 man) [extracellular space] → ADP [cytosol] + H+ [cytosol] + Phosphate [cytosol] + Glucomannan (n=4 repeat units, glc beta-1,4 man) [cytosol]. Glucomannan transport via ABC system, encoded by NZ_AAXA02000003_1_50 and NZ_AAXA02000014_1_96 and NZ_AAXA02000015_1_398.
- Phosphoenolpyruvate [cytosol] + D-Glucose [extracellular space] → D-Glucose 6-phosphate [cytosol] + Pyruvate [cytosol]. D-glucose transport via PEP:Pyr PTS, encoded by NZ_AAXA02000015_1_9 or (NZ_AAXA02000015_1_10 and NZ_AAXA02000015_1_9) or (NZ_AAXA02000015_1_230 and NZ_AAXA02000015_1_231 and NZ_AAXA02000015_1_9).
- ATP [cytosol] + H2O [cytosol] + L-Glutamine [extracellular space] → ADP [cytosol] + L-Glutamine [cytosol] + H+ [cytosol] + Phosphate [cytosol]. L-glutamine transport via ABC system (EC 3.6.3.21), encoded by NZ_AAXA02000012_1_82 or (NZ_AAXA02000009_1_108 and NZ_AAXA02000012_1_84) or (NZ_AAXA02000009_1_110 and NZ_AAXA02000015_1_272) or (NZ_AAXA02000014_1_252 and NZ_AAXA02000014_1_253 and NZ_AAXA02000014_1_254 and NZ_AAXA02000014_1_255).
- ATP [cytosol] + H2O [cytosol] + L-Glutamate [extracellular space] → ADP [cytosol] + L-Glutamate [cytosol] + H+ [cytosol] + Phosphate [cytosol]. L-glutamate transport via ABC system (EC 3.6.3.21), encoded by NZ_AAXA02000014_1_254 or (NZ_AAXA02000012_1_82 and NZ_AAXA02000012_1_83).
- L-Glutamate [extracellular space] + H+ [extracellular space] ⇌ L-Glutamate [cytosol] + H+ [cytosol]. L glutamate transport via proton symport  reversible, encoded by NZ_AAXA02000015_1_122 or NZ_AAXA02000015_1_156.
- L-Glutamate [extracellular space] + Sodium [extracellular space] → L-Glutamate [cytosol] + Sodium [cytosol]. Na+/glutamate symport, encoded by NZ_AAXA02000011_1_198 or NZ_AAXA02000015_1_122 or NZ_AAXA02000015_1_156.
- Glycerol 3-phosphate [extracellular space] + H+ [extracellular space] → Glycerol 3-phosphate [cytosol] + H+ [cytosol]. Glycerol 3 phosphate transport in via proton symport, encoded by NZ_AAXA02000015_1_779.
- ATP [cytosol] + H2O [cytosol] + Glycine [periplasm] → ADP [cytosol] + Glycine [cytosol] + H+ [cytosol] + Phosphate [cytosol]. Glycine transport via ABC system, encoded by NZ_AAXA02000005_1_37.
- ATP [cytosol] + H2O [cytosol] + Glycine betaine [extracellular space] → ADP [cytosol] + Glycine betaine [cytosol] + H+ [cytosol] + Phosphate [cytosol]. Glycine betaine transport via ABC system, encoded by NZ_AAXA02000010_1_39 or NZ_AAXA02000013_1_231 or NZ_AAXA02000015_1_240.
- Glycine betaine [extracellular space] + H+ [extracellular space] ⇌ Glycine betaine [cytosol] + H+ [cytosol]. Glycine betaine transport via proton symport, reversible, encoded by NZ_AAXA02000002_1_32.
- ATP [cytosol] + H2O [cytosol] + Glycerol 3-phosphate [extracellular space] → ADP [cytosol] + Glycerol 3-phosphate [cytosol] + H+ [cytosol] + Phosphate [cytosol]. Sn-Glycerol 3-phosphate transport via ABC system (EC 3.6.3.20), encoded by NZ_AAXA02000015_1_599 or (NZ_AAXA02000013_1_111 and NZ_AAXA02000013_1_287) or (NZ_AAXA02000015_1_318 and NZ_AAXA02000015_1_694) or (NZ_AAXA02000003_1_4 and NZ_AAXA02000015_1_656 and NZ_AAXA02000015_1_661).
- ATP [cytosol] + H2O [cytosol] + Bicarbonate [extracellular space] → ADP [cytosol] + H+ [cytosol] + Bicarbonate [cytosol] + Phosphate [cytosol]. Bicarbonate transport via ABC, encoded by NZ_AAXA02000013_1_231.
- Hg2+ [extracellular space] ⇌ Hg2+ [cytosol]. Mercury transport, no gene assigned.
- ATP [cytosol] + H2O [cytosol] + L-Histidine [extracellular space] → ADP [cytosol] + H+ [cytosol] + L-Histidine [cytosol] + Phosphate [cytosol]. L-histidine transport via ABC system (EC 3.6.3.21), encoded by NZ_AAXA02000013_1_276.
- H+ [extracellular space] + 4-Hydroxyphenylacetate [extracellular space] ⇌ H+ [cytosol] + 4-Hydroxyphenylacetate [cytosol]. Ydroxyphenylacetate transport in via proton symporter, no gene assigned.
- H+ [extracellular space] + Hydroquinone [extracellular space] ⇌ H+ [cytosol] + Hydroquinone [cytosol]. Hydroquinone transport inout via proton symport, no gene assigned.
- Indole 3 acetaldehyde [cytosol] ⇌ Indole 3 acetaldehyde [extracellular space]. Indoleacetaldehyde transport  extracellular, no gene assigned.
- ATP [cytosol] + H2O [cytosol] + L-Isoleucine [extracellular space] → ADP [cytosol] + H+ [cytosol] + L-Isoleucine [cytosol] + Phosphate [cytosol]. L-isoleucine transport via ABC system, encoded by NZ_AAXA02000008_1_4 or (NZ_AAXA02000008_1_2 and NZ_AAXA02000008_1_3 and NZ_AAXA02000008_1_4 and NZ_AAXA02000008_1_5).
- H+ [extracellular space] + L-Isoleucine [extracellular space] ⇌ H+ [cytosol] + L-Isoleucine [cytosol]. L isoleucine reversible transport via proton symport, encoded by NZ_AAXA02000008_1_62 or NZ_AAXA02000015_1_739.
- ATP [cytosol] + H2O [cytosol] + Myo-Inositol [extracellular space] → ADP [cytosol] + H+ [cytosol] + Myo-Inositol [cytosol] + Phosphate [cytosol]. Inositol transport in via ABC transport, encoded by NZ_AAXA02000015_1_240.
- H+ [extracellular space] + Myo-Inositol [extracellular space] ⇌ H+ [cytosol] + Myo-Inositol [cytosol]. Inositol transport in via proton symport, no gene assigned.
- ATP [cytosol] + H2O [cytosol] + Lactose [extracellular space] → ADP [cytosol] + H+ [cytosol] + Lactose [cytosol] + Phosphate [cytosol]. Lactose transport via ABC system (import), encoded by NZ_AAXA02000015_1_661 and NZ_AAXA02000015_1_693.
- ATP [cytosol] + H2O [cytosol] + L-Cysteate [extracellular space] → ADP [cytosol] + H+ [cytosol] + Phosphate [cytosol] + L-Cysteate [cytosol]. Cysteate transport via ABC system, encoded by NZ_AAXA02000013_1_232 and NZ_AAXA02000015_1_101.
- ATP [cytosol] + H2O [cytosol] + L-Leucine [extracellular space] → ADP [cytosol] + H+ [cytosol] + L-Leucine [cytosol] + Phosphate [cytosol]. L-leucine transport via ABC system, encoded by NZ_AAXA02000008_1_4 or (NZ_AAXA02000008_1_1 and NZ_AAXA02000008_1_4) or (NZ_AAXA02000008_1_2 and NZ_AAXA02000008_1_3 and NZ_AAXA02000008_1_4 and NZ_AAXA02000008_1_5).
- H+ [extracellular space] + L-Leucine [extracellular space] ⇌ H+ [cytosol] + L-Leucine [cytosol]. L leucine reversible transport via proton symport, encoded by NZ_AAXA02000008_1_62 or NZ_AAXA02000015_1_739.
- ATP [cytosol] + H2O [cytosol] + Laminaribiose [extracellular space] → ADP [cytosol] + H+ [cytosol] + Phosphate [cytosol] + Laminaribiose [cytosol]. Laminoribiose transport via ABC-transporter, encoded by NZ_AAXA02000015_1_655.
- L-Lactate [cytosol] + Sodium [cytosol] + 2 H+ [extracellular space] + L-Malate [extracellular space] → 2 H+ [cytosol] + L-Malate [cytosol] + L-Lactate [extracellular space] + Sodium [extracellular space]. Malate HNa lactate antiporter, encoded by NZ_AAXA02000015_1_217.
- ATP [cytosol] + H2O [cytosol] + Maltose [extracellular space] → ADP [cytosol] + H+ [cytosol] + Maltose [cytosol] + Phosphate [cytosol]. Maltose transport via ABC system (EC 3.6.3.19), encoded by NZ_AAXA02000015_1_599 or NZ_AAXA02000015_1_655 or NZ_AAXA02000015_1_692 or (NZ_AAXA02000013_1_110 and NZ_AAXA02000013_1_111) or (NZ_AAXA02000015_1_318 and NZ_AAXA02000015_1_694) or (NZ_AAXA02000015_1_599 and NZ_AAXA02000015_1_693 and NZ_AAXA02000015_1_694).
- ATP [cytosol] + H2O [cytosol] + Maltoheptaose [extracellular space] → ADP [cytosol] + H+ [cytosol] + Maltoheptaose [cytosol] + Phosphate [cytosol]. MALTHPabc, encoded by NZ_AAXA02000015_1_599 and NZ_AAXA02000015_1_693 and NZ_AAXA02000015_1_694.
- ATP [cytosol] + H2O [cytosol] + Maltohexaose [extracellular space] → ADP [cytosol] + H+ [cytosol] + Maltohexaose [cytosol] + Phosphate [cytosol]. Maltohexaose transport via ABC system, encoded by NZ_AAXA02000015_1_599.
- Phosphoenolpyruvate [cytosol] + Maltose [extracellular space] → Maltose 6'-phosphate [cytosol] + Pyruvate [cytosol]. Maltose transport via PEP:Pyr PTS, encoded by NZ_AAXA02000015_1_9 or (NZ_AAXA02000015_1_10 and NZ_AAXA02000015_1_9).
- ATP [cytosol] + H2O [cytosol] + Maltotriose [extracellular space] → ADP [cytosol] + H+ [cytosol] + Maltotriose [cytosol] + Phosphate [cytosol]. Maltotriose transport via ABC system (EC 3.6.3), encoded by NZ_AAXA02000015_1_599 or NZ_AAXA02000015_1_655.
- Phosphoenolpyruvate [cytosol] + D-Mannose [extracellular space] → D-Mannose 6-phosphate [cytosol] + Pyruvate [cytosol]. D-mannose transport via PEP:Pyr PTS, encoded by (NZ_AAXA02000015_1_10 and NZ_AAXA02000015_1_9) or (NZ_AAXA02000015_1_230 and NZ_AAXA02000015_1_231 and NZ_AAXA02000015_1_9).
- ATP [cytosol] + H2O [cytosol] + Melibiose [extracellular space] → ADP [cytosol] + H+ [cytosol] + Melibiose [cytosol] + Phosphate [cytosol]. Melibiose transport via ABC system (import), encoded by NZ_AAXA02000015_1_655.
- ATP [cytosol] + H2O [cytosol] + L-Methionine [extracellular space] → ADP [cytosol] + H+ [cytosol] + L-Methionine [cytosol] + Phosphate [cytosol]. L-methionine transport via ABC system, encoded by NZ_AAXA02000015_1_324 or (NZ_AAXA02000015_1_272 and NZ_AAXA02000015_1_273 and NZ_AAXA02000015_1_274).
- ATP [cytosol] + H2O [cytosol] + L Methionine S oxide [extracellular space] → ADP [cytosol] + H+ [cytosol] + Phosphate [cytosol] + L Methionine S oxide [cytosol]. L methionine S oxide transport via ABC system, encoded by NZ_AAXA02000015_1_324 or (NZ_AAXA02000015_1_272 and NZ_AAXA02000015_1_273 and NZ_AAXA02000015_1_274).
- ATP [cytosol] + H2O [cytosol] + L methionine R oxide [extracellular space] → ADP [cytosol] + H+ [cytosol] + Phosphate [cytosol] + L methionine R oxide [cytosol]. L methionine R oxide transport via ABC system, encoded by NZ_AAXA02000015_1_324 or (NZ_AAXA02000015_1_272 and NZ_AAXA02000015_1_273 and NZ_AAXA02000015_1_274).
- Magnesium [extracellular space] → Magnesium [cytosol]. Magnesium transport in/out via permease (no H+), encoded by NZ_AAXA02000010_1_77 or NZ_AAXA02000013_1_47 or NZ_AAXA02000014_1_55.
- ATP [cytosol] + H2O [cytosol] + Mn2+ [extracellular space] → ADP [cytosol] + H+ [cytosol] + Mn2+ [cytosol] + Phosphate [cytosol]. Manganese transport via ABC system (EC 3.6.3.35), encoded by NZ_AAXA02000013_1_62.
- Phosphoenolpyruvate [cytosol] + D-Mannitol [extracellular space] → D-Mannitol 1-phosphate [cytosol] + Pyruvate [cytosol]. Mannitol transport via PEP:Pyr PTS, encoded by NZ_AAXA02000015_1_9 or (NZ_AAXA02000015_1_10 and NZ_AAXA02000015_1_9).
- ATP [cytosol] + H2O [cytosol] + Molybdate [extracellular space] → ADP [cytosol] + H+ [cytosol] + Molybdate [cytosol] + Phosphate [cytosol]. Molybdate transport via ABC system (EC 3.6.3.29), encoded by NZ_AAXA02000013_1_287 or (NZ_AAXA02000011_1_42 and NZ_AAXA02000011_1_43 and NZ_AAXA02000011_1_44).
- ATP [cytosol] + H2O [cytosol] + Methanesulfonate [extracellular space] → ADP [cytosol] + H+ [cytosol] + Methanesulfonate [cytosol] + Phosphate [cytosol]. Methanesulfonate transport via ABC system, encoded by NZ_AAXA02000013_1_232 and NZ_AAXA02000015_1_101.
- ATP [cytosol] + H2O [cytosol] + Nickel [extracellular space] → ADP [cytosol] + H+ [cytosol] + Nickel [cytosol] + Phosphate [cytosol]. Nickel transport via ABC system (EC 3.6.3.24), encoded by NZ_AAXA02000015_1_324.
- Nitrite [cytosol] + H+ [extracellular space] → H+ [cytosol] + Nitrite [extracellular space]. Nitrite transport out via proton antiport, no gene assigned.
- H+ [extracellular space] + Nitrate [extracellular space] → H+ [cytosol] + Nitrate [cytosol]. Nitrate transport in via proton symport, no gene assigned.
- H+ [periplasm] + Undecaprenyl diphosphate galactose-rhamnose-mannose-abequose-acetyl [cytosol] → H+ [cytosol] + Undecaprenyl diphosphate galactose-rhamnose-mannose-abequose-acetyl [periplasm]. O-antigen unit (O5) translocase, no gene assigned.
- Undecaprenyl diphosphate galactose-rhamnose-mannose-abequose-acetyl [periplasm] → Undecaprenyl diphosphate galactose-rhamnose-mannose-abequose-acetyl [extracellular space]. O-antigen unit (O5) translocase, no gene assigned.
- H+ [extracellular space] + Phenylacetic acid [extracellular space] ⇌ H+ [cytosol] + Phenylacetic acid [cytosol]. PACt2r, no gene assigned.
- Phthiocerol dimycocerosate A (Mtb) [cytosol] → Phthiocerol dimycocerosate A (Mtb) [extracellular space]. Pdima translocase, no gene assigned.
- ATP [cytosol] + H2O [cytosol] + Phosphate [extracellular space] → ADP [cytosol] + H+ [cytosol] + 2 Phosphate [cytosol]. Phosphate transport via ABC system (EC 3.6.3.27), encoded by NZ_AAXA02000012_1_182 or NZ_AAXA02000012_1_70 or (NZ_AAXA02000012_1_179 and NZ_AAXA02000012_1_180 and NZ_AAXA02000012_1_181 and NZ_AAXA02000012_1_70) or (NZ_AAXA02000012_1_182 and NZ_AAXA02000012_1_71 and NZ_AAXA02000012_1_72 and NZ_AAXA02000012_1_73).
- 3 Sodium [extracellular space] + Phosphate [extracellular space] → 3 Sodium [cytosol] + Phosphate [cytosol]. Phosphate transport in/out via three Na+ symporter, encoded by NZ_AAXA02000013_1_293.
- ATP [cytosol] + H2O [cytosol] + L-Proline [extracellular space] → ADP [cytosol] + H+ [cytosol] + Phosphate [cytosol] + L-Proline [cytosol]. L-proline transport via ABC system, encoded by NZ_AAXA02000010_1_39 or NZ_AAXA02000013_1_231 or NZ_AAXA02000013_1_287 or NZ_AAXA02000015_1_240.
- ATP [cytosol] + H2O [cytosol] + Putrescine [extracellular space] → ADP [cytosol] + H+ [cytosol] + Phosphate [cytosol] + Putrescine [cytosol]. Putrescine transport via ABC system (EC 3.6.3.31), encoded by NZ_AAXA02000010_1_39 or NZ_AAXA02000015_1_440 or (NZ_AAXA02000007_1_56 and NZ_AAXA02000009_1_72) or (NZ_AAXA02000009_1_72 and NZ_AAXA02000013_1_287).
- H+ [extracellular space] + Riboflavin [extracellular space] → H+ [cytosol] + Riboflavin [cytosol]. Riboflavin transport in via proton symport, encoded by NZ_AAXA02000016_1_2.
- ATP [cytosol] + H2O [cytosol] + L-Rhamnose [extracellular space] → ADP [cytosol] + H+ [cytosol] + Phosphate [cytosol] + L-Rhamnose [cytosol]. L-rhamnose transport (ATP-dependent), encoded by NZ_AAXA02000003_1_51 and NZ_AAXA02000003_1_52.
- 3 H+ [cytosol] + Nicotinamide adenine dinucleotide [cytosol] + Ferredoxin (reduced form 4:2) [cytosol] → Nicotinamide adenine dinucleotide - reduced [cytosol] + 2 H+ [extracellular space] + Ferredoxin (oxidized form 4:2) [cytosol]. Ferredoxin:NAD oxidoreductase ( 2 protons traslocation), encoded by NZ_AAXA02000013_1_198 and NZ_AAXA02000013_1_199 and NZ_AAXA02000013_1_200 and NZ_AAXA02000013_1_201 and NZ_AAXA02000013_1_202 and NZ_AAXA02000013_1_203.
- Phosphoenolpyruvate [cytosol] + Salicin [extracellular space] → Pyruvate [cytosol] + Salicin 6-phosphate [cytosol]. Salicin transport via PEP:Pyr PTS, encoded by NZ_AAXA02000015_1_10 and NZ_AAXA02000015_1_9.
- ATP [cytosol] + H2O [cytosol] + L-Serine [periplasm] → ADP [cytosol] + H+ [cytosol] + Phosphate [cytosol] + L-Serine [cytosol]. L-serine transport via ABC system (periplasm), encoded by NZ_AAXA02000005_1_37.
- H+ [extracellular space] + Sulfate [extracellular space] → H+ [cytosol] + Sulfate [cytosol]. Sulfate transport in via proton symport, encoded by NZ_AAXA02000015_1_809.
- ATP [cytosol] + H2O [cytosol] + Spermidine [extracellular space] → ADP [cytosol] + H+ [cytosol] + Phosphate [cytosol] + Spermidine [cytosol]. Spermidine transport via ABC system (EC 3.6.3.31), encoded by NZ_AAXA02000010_1_39 or (NZ_AAXA02000007_1_56 and NZ_AAXA02000009_1_72) or (NZ_AAXA02000009_1_72 and NZ_AAXA02000013_1_287) or (NZ_AAXA02000009_1_71 and NZ_AAXA02000009_1_72 and NZ_AAXA02000009_1_73).
- Sulfur [extracellular space] ⇌ Sulfur [cytosol]. Sulfur diffusion, spontaneous (no gene).
- Phosphoenolpyruvate [cytosol] + Sucrose [extracellular space] → Pyruvate [cytosol] + Sucrose 6-phosphate [cytosol]. Sucrose transport via PEP:Pyr PTS, encoded by NZ_AAXA02000015_1_9 or (NZ_AAXA02000015_1_10 and NZ_AAXA02000015_1_9).
- ATP [cytosol] + H2O [cytosol] + Sucrose [periplasm] → ADP [cytosol] + H+ [cytosol] + Phosphate [cytosol] + Sucrose [cytosol]. Sucrose ABC transporter (periplasm), encoded by NZ_AAXA02000015_1_599.
- ATP [cytosol] + H2O [cytosol] + Sulfate [extracellular space] → ADP [cytosol] + H+ [cytosol] + Phosphate [cytosol] + Sulfate [cytosol]. Sulfate transport via ABC system (EC 3.6.3.25), encoded by NZ_AAXA02000013_1_231 or NZ_AAXA02000013_1_287 or NZ_AAXA02000014_1_361.
- Succinate [cytosol] + L-tartrate [extracellular space] ⇌ L-tartrate [cytosol] + Succinate [extracellular space]. Tartrate/succinate antiporter, no gene assigned.
- ATP [cytosol] + H2O [cytosol] + Taurine [extracellular space] → ADP [cytosol] + H+ [cytosol] + Phosphate [cytosol] + Taurine [cytosol]. Taurine transport via ABC system (EC 3.6.3.36), encoded by NZ_AAXA02000002_1_30 or (NZ_AAXA02000013_1_231 and NZ_AAXA02000015_1_104) or (NZ_AAXA02000013_1_232 and NZ_AAXA02000015_1_101).
- ATP [cytosol] + H2O [cytosol] + Trehalose [extracellular space] → ADP [cytosol] + H+ [cytosol] + Phosphate [cytosol] + Trehalose [cytosol]. Trehalose  transport via ABC system, encoded by NZ_AAXA02000015_1_599 and NZ_AAXA02000015_1_693 and NZ_AAXA02000015_1_694.
- Phosphoenolpyruvate [cytosol] + Trehalose [extracellular space] → Pyruvate [cytosol] + Alpha,alpha'-Trehalose 6-phosphate [cytosol]. Trehalose transport via PEP:Pyr PTS (EC 2.7.1.69), encoded by NZ_AAXA02000015_1_9 or (NZ_AAXA02000015_1_10 and NZ_AAXA02000015_1_9).
- ATP [cytosol] + H2O [cytosol] + Thiosulfate [extracellular space] → ADP [cytosol] + H+ [cytosol] + Phosphate [cytosol] + Thiosulfate [cytosol]. Thiosulfate transport via ABC system (EC 3.6.3.25), encoded by NZ_AAXA02000013_1_231 or NZ_AAXA02000013_1_287 or NZ_AAXA02000014_1_361.
- H+ [extracellular space] + Uracil [extracellular space] → H+ [cytosol] + Uracil [cytosol]. Uracil transport in via proton symport, encoded by NZ_AAXA02000009_1_12 or NZ_AAXA02000015_1_203.
- H+ [extracellular space] + Urate [extracellular space] ⇌ H+ [cytosol] + Urate [cytosol]. Urate permease, no gene assigned.
- ATP [cytosol] + H2O [cytosol] + L-Valine [extracellular space] → ADP [cytosol] + H+ [cytosol] + Phosphate [cytosol] + L-Valine [cytosol]. L-valine transport via ABC system, encoded by NZ_AAXA02000008_1_4 or (NZ_AAXA02000008_1_2 and NZ_AAXA02000008_1_3 and NZ_AAXA02000008_1_4 and NZ_AAXA02000008_1_5).
- H+ [extracellular space] + L-Valine [extracellular space] ⇌ H+ [cytosol] + L-Valine [cytosol]. L valine reversible transport via proton symport, encoded by NZ_AAXA02000008_1_62 or NZ_AAXA02000015_1_739.
- H+ [extracellular space] + Xanthine [extracellular space] → H+ [cytosol] + Xanthine [cytosol]. Xanthine transport in via proton symport, encoded by NZ_AAXA02000013_1_248 or NZ_AAXA02000015_1_854.
- ATP [cytosol] + H2O [cytosol] + D-Xylose [extracellular space] → ADP [cytosol] + H+ [cytosol] + Phosphate [cytosol] + D-Xylose [cytosol]. D-xylose transport via ABC system, encoded by NZ_AAXA02000012_1_36 or (NZ_AAXA02000003_1_51 and NZ_AAXA02000003_1_52) or (NZ_AAXA02000015_1_599 and NZ_AAXA02000015_1_693 and NZ_AAXA02000015_1_694).
- ATP [cytosol] + H2O [cytosol] + Zinc [extracellular space] → ADP [cytosol] + H+ [cytosol] + Phosphate [cytosol] + Zinc [cytosol]. Zinc transport via ABC system (EC 3.6.3.5), encoded by NZ_AAXA02000013_1_276 or NZ_AAXA02000013_1_62.
- ATP [cytosol] + H2O [cytosol] + R Acetoin [extracellular space] → ADP [cytosol] + H+ [cytosol] + Phosphate [cytosol] + R Acetoin [cytosol]. Acetoin transport via ABC system, encoded by NZ_AAXA02000010_1_28 and NZ_AAXA02000012_1_147 and NZ_AAXA02000012_1_149.
- ATP [cytosol] + H2O [cytosol] + R Acetoin [cytosol] → ADP [cytosol] + H+ [cytosol] + Phosphate [cytosol] + R Acetoin [extracellular space]. Acetoin efflux  via ABC system, encoded by NZ_AAXA02000010_1_28 and NZ_AAXA02000012_1_147 and NZ_AAXA02000012_1_149.
- ATP [cytosol] + H2O [cytosol] + Co2+ [extracellular space] → ADP [cytosol] + Co2+ [cytosol] + H+ [cytosol] + Phosphate [cytosol]. Cobalt transport via ABC system, encoded by NZ_AAXA02000014_1_106 or NZ_AAXA02000014_1_318 or NZ_AAXA02000016_1_124 or (NZ_AAXA02000014_1_105 and NZ_AAXA02000014_1_318) or (NZ_AAXA02000016_1_122 and NZ_AAXA02000016_1_123 and NZ_AAXA02000016_1_124).
- Co2+ [cytosol] ⇌ Co2+ [extracellular space]. Cobalt (Co+2) transport via diffusion (extracellular to cytoplasm), encoded by NZ_AAXA02000010_1_77.
- ATP [cytosol] + H2O [cytosol] + D-Ribose [extracellular space] → ADP [cytosol] + H+ [cytosol] + Phosphate [cytosol] + D-Ribose [cytosol]. D-ribose transport via ABC system (EC 3.6.3.17), encoded by NZ_AAXA02000012_1_36 or (NZ_AAXA02000011_1_86 and NZ_AAXA02000011_1_87) or (NZ_AAXA02000011_1_87 and NZ_AAXA02000011_1_88 and NZ_AAXA02000012_1_36) or (NZ_AAXA02000015_1_599 and NZ_AAXA02000015_1_693 and NZ_AAXA02000015_1_694) or (NZ_AAXA02000012_1_59 and NZ_AAXA02000012_1_60 and NZ_AAXA02000012_1_61 and NZ_AAXA02000012_1_65).
- ATP [cytosol] + H2O [cytosol] + D-Ribose [cytosol] → ADP [cytosol] + H+ [cytosol] + Phosphate [cytosol] + D-Ribose [extracellular space]. D ribose transport out via ABC system, encoded by NZ_AAXA02000011_1_87 and NZ_AAXA02000011_1_88 and NZ_AAXA02000012_1_36.